Pentose phosphate pathway in Propionibacterium humerusii P08
Subsystem of EMBL GEMs Propionibacterium humerusii P08, a genome-scale metabolic model of Propionibacterium humerusii P08. It holds 11 reactions and 13 genes.
The model file names no subsystems; reactions are grouped by the subsystem or pathway that their identifiers have in BiGG, VMH, KEGG or MetaCyc, so a group may be only a fragment of its pathway.

1. 2-dehydro-3-deoxy-phosphogluconate aldolase (EDA), EC 4.1.2.55
   2-Dehydro-3-deoxy-D-gluconate 6-phosphate => Glyceraldehyde 3-phosphate + Pyruvate  (cytosol)
   Genes: K6J76_RS10965 or K6J76_RS01970

2. Transaldolase (TALA), EC 2.2.1.2
   Glyceraldehyde 3-phosphate + Sedoheptulose 7-phosphate <=> D-Erythrose 4-phosphate + D-Fructose 6-phosphate  (cytosol)
   Genes: K6J76_RS02380

3. Sedoheptulose 1,7-bisphosphate D-glyceraldehyde-3-phosphate-lyase (FBA3), EC 4.1.2.13
   Sedoheptulose 1,7-bisphosphate <=> Dihydroxyacetone phosphate + D-Erythrose 4-phosphate  (cytosol)
   Genes: WP_002528016.1

4. Transketolase (TKT2), EC 2.2.1.1
   D-Erythrose 4-phosphate + D-Xylulose 5-phosphate <=> D-Fructose 6-phosphate + Glyceraldehyde 3-phosphate  (cytosol)
   Genes: tkt

5. Transketolase (TKT1), EC 2.2.1.1
   Alpha-D-Ribose 5-phosphate + D-Xylulose 5-phosphate <=> Glyceraldehyde 3-phosphate + Sedoheptulose 7-phosphate  (cytosol)
   Genes: tkt

6. Phosphofructokinase (s7p) (PFK_3), EC 2.7.1.11
   ATP + Sedoheptulose 7-phosphate => ADP + H+ + Sedoheptulose 1,7-bisphosphate  (cytosol)
   Genes: WP_002528313.1 or K6J76_RS00415

7. Glucose 6-phosphate dehydrogenase (G6PDH2r), EC 1.1.1.49
   D-Glucose 6-phosphate + NADP+ <=> 6-phospho-D-glucono-1,5-lactone + H+ + NADPH  (cytosol)
   Genes: zwf

8. 6-phosphogluconolactonase (PGL), EC 3.1.1.31
   6-phospho-D-glucono-1,5-lactone + H2O => 6-Phospho-D-gluconate + H+  (cytosol)
   Genes: pgl

9. Phosphogluconate dehydrogenase (GND), EC 1.1.1.44
   6-Phospho-D-gluconate + NADP+ => CO2 + NADPH + D-Ribulose 5-phosphate  (cytosol)
   Genes: gnd

10. Ribulose 5-phosphate 3-epimerase (RPE), EC 5.1.3.1
   D-Ribulose 5-phosphate <=> D-Xylulose 5-phosphate  (cytosol)
   Genes: rpe

11. Ribose-5-phosphate isomerase (RPI), EC 5.3.1.6
   Alpha-D-Ribose 5-phosphate <=> D-Ribulose 5-phosphate  (cytosol)
   Genes: K6J76_RS03085 or K6J76_RS12025

Genes: K6J76_RS10965, K6J76_RS01970, WP_002528016.1, zwf, gnd, WP_002528313.1, K6J76_RS00415, pgl, rpe, K6J76_RS03085, K6J76_RS12025, K6J76_RS02380, tkt